# Cardiolipin Biosynthesis CL(18:1(9Z)/18:0/14:0/22:5(7Z,10Z,13Z,16Z,19Z)) (SMP0652521)

Organism: Rattus norvegicus
Category: Metabolite Pathway / Metabolic
Propagated by homology from SMP0214414

## Summary
Cardiolipin (CL) is an important component of the inner mitochondrial membrane where it constitutes about 20% of the total lipid composition. It is essential for the optimal function of numerous enzymes that are involved in mitochondrial energy metabolism (Wikipedia). Cardiolipin biosynthesis occurs mainly in the mitochondria, but there also exists an alternative synthesis route for CDP-diacylglycerol that takes place in the endoplasmic reticulum. This second route may supplement this pathway. All membrane-localized enzymes are coloured dark green in the image. First, dihydroxyacetone phosphate (or glycerone phosphate) from glycolysis is used by the cytosolic enzyme glycerol-3-phosphate dehydrogenase [NAD(+)] to synthesize sn-glycerol 3-phosphate. Second, the mitochondrial outer membrane enzyme glycerol-3-phosphate acyltransferase esterifies an acyl-group to the sn-1 position of sn-glycerol 3-phosphate to form 1-acyl-sn-glycerol 3-phosphate (lysophosphatidic acid or LPA). Third, the enzyme 1-acyl-sn-glycerol-3-phosphate acyltransferase converts LPA into phosphatidic acid (PA or 1,2-diacyl-sn-glycerol 3-phosphate) by esterifying an acyl-group to the sn-2 position of the glycerol backbone. PA is then transferred to the inner mitochondrial membrane to continue cardiolipin synthesis. Fourth, magnesium-dependent phosphatidate cytidylyltransferase catalyzes the conversion of PA into CDP-diacylglycerol. Fifth, CDP-diacylglycerol--glycerol-3-phosphate 3-phosphatidyltransferase synthesizes phosphatidylglycerophosphate (PGP). Sixth, phosphatidylglycerophosphatase and protein-tyrosine phosphatase dephosphorylates PGP to form phosphatidylglycerol (PG). Last, cardiolipin synthase catalyzes the synthesis of cardiolipin by transferring a phosphatidyl group from a second CDP-diacylglycerol to PG. It requires a divalent metal cation cofactor.

## References
PMID 15057822, PMID 22673903, PMID 15489334, PMID 15632090